# Purine metabolism - Burkholderia sp. MS455
KEGG pathway buv00230
Organism: Burkholderia sp. MS455 (Prokaryotes > Bacteria > Betaproteobacteria > Burkholderia)
Genes are placed on KEGG's reference pathway by orthology. The organism may not use every step.
Only part of this genome's gene assignments is listed here.
Class: Metabolism > Nucleotide metabolism

[De novo purine biosynthesis, PRPP + glutamine => IMP (module M00048, complete in this genome)]
1) 5-Phospho-alpha-D-ribose 1-diphosphate + L-Glutamine => 5-Phosphoribosylamine. 5-Phosphoribosylamine + Diphosphate + L-Glutamate <=> L-Glutamine + 5-Phospho-alpha-D-ribose 1-diphosphate + H2O (R01072, EC 2.4.2.14). Catalysed by amidophosphoribosyltransferase: purF (FPJ27_09155).
2) 5-Phosphoribosylamine => 5'-Phosphoribosylglycinamide. Reaction R04144.
3) 5'-Phosphoribosylglycinamide => 5'-Phosphoribosyl-N-formylglycinamide. Reaction R04325 or R06974.
4) 5'-Phosphoribosyl-N-formylglycinamide => 2-(Formamido)-N1-(5'-phosphoribosyl)acetamidine. ATP + 5'-Phosphoribosyl-N-formylglycinamide + L-Glutamine + H2O <=> ADP + Orthophosphate + 2-(Formamido)-N1-(5'-phosphoribosyl)acetamidine + L-Glutamate (R04463, EC 6.3.5.3). Catalysed by phosphoribosylformylglycinamidine synthase: purL (FPJ27_29810).
5) 2-(Formamido)-N1-(5'-phosphoribosyl)acetamidine => Aminoimidazole ribotide. ATP + 2-(Formamido)-N1-(5'-phosphoribosyl)acetamidine <=> ADP + Orthophosphate + Aminoimidazole ribotide (R04208, EC 6.3.3.1). Catalysed by phosphoribosylformylglycinamidine cyclo-ligase: purM (FPJ27_23345).
6) Aminoimidazole ribotide => 5-Carboxyamino-1-(5-phospho-D-ribosyl)imidazole. Reaction R07404.
7) 5-Carboxyamino-1-(5-phospho-D-ribosyl)imidazole <=> 1-(5-Phospho-D-ribosyl)-5-amino-4-imidazolecarboxylate. Reaction R07405.
8) 1-(5-Phospho-D-ribosyl)-5-amino-4-imidazolecarboxylate <=> 1-(5'-Phosphoribosyl)-5-amino-4-(N-succinocarboxamide)-imidazole. ATP + 1-(5-Phospho-D-ribosyl)-5-amino-4-imidazolecarboxylate + L-Aspartate <=> ADP + Orthophosphate + 1-(5'-Phosphoribosyl)-5-amino-4-(N-succinocarboxamide)-imidazole (R04591, EC 6.3.2.6). Catalysed by phosphoribosylaminoimidazole-succinocarboxamide synthase: FPJ27_33655.
9) 1-(5'-Phosphoribosyl)-5-amino-4-(N-succinocarboxamide)-imidazole <=> 1-(5'-Phosphoribosyl)-5-amino-4-imidazolecarboxamide. 1-(5'-Phosphoribosyl)-5-amino-4-(N-succinocarboxamide)-imidazole <=> Fumarate + 1-(5'-Phosphoribosyl)-5-amino-4-imidazolecarboxamide (R04559, EC 4.3.2.2). Catalysed by adenylosuccinate lyase: purB (FPJ27_22855).
10) 1-(5'-Phosphoribosyl)-5-amino-4-imidazolecarboxamide => 1-(5'-Phosphoribosyl)-5-formamido-4-imidazolecarboxamide. 10-Formyltetrahydrofolate + 1-(5'-Phosphoribosyl)-5-amino-4-imidazolecarboxamide <=> Tetrahydrofolate + 1-(5'-Phosphoribosyl)-5-formamido-4-imidazolecarboxamide (R04560, EC 2.1.2.3). Catalysed by phosphoribosylaminoimidazolecarboxamide formyltransferase / IMP cyclohydrolase: purH (FPJ27_22985).
11) 1-(5'-Phosphoribosyl)-5-formamido-4-imidazolecarboxamide <=> IMP. IMP + H2O <=> 1-(5'-Phosphoribosyl)-5-formamido-4-imidazolecarboxamide (R01127, EC 3.5.4.10). Catalysed by phosphoribosylaminoimidazolecarboxamide formyltransferase / IMP cyclohydrolase: purH.

[Purine degradation, xanthine => urea (module M00546, complete in this genome)]
1) Xanthine => Urate. Reaction R02103 or R02107.
2) Urate => 5-Hydroxyisourate. Reaction R02106 or R09514.
3) 5-Hydroxyisourate => 5-Hydroxy-2-oxo-4-ureido-2,5-dihydro-1H-imidazole-5-carboxylate. 5-Hydroxyisourate + H2O <=> 5-Hydroxy-2-oxo-4-ureido-2,5-dihydro-1H-imidazole-5-carboxylate (R06601, EC 3.5.2.17). Catalysed by 5-hydroxyisourate hydrolase: uraH (FPJ27_30035).
4) 5-Hydroxy-2-oxo-4-ureido-2,5-dihydro-1H-imidazole-5-carboxylate => (S)-Allantoin. 5-Hydroxy-2-oxo-4-ureido-2,5-dihydro-1H-imidazole-5-carboxylate <=> (S)-Allantoin + CO2 (R06604, EC 4.1.1.97). Catalysed by 2-oxo-4-hydroxy-4-carboxy-5-ureidoimidazoline decarboxylase: uraD (FPJ27_30070).
5) (S)-Allantoin <=> Allantoate. (S)-Allantoin + H2O <=> Allantoate (R02425, EC 3.5.2.5). Catalysed by allantoinase: puuE (FPJ27_30075).
6) Allantoate <=> Urea. Allantoate + H2O <=> (S)-Ureidoglycolate + Urea (R02422, EC 3.5.3.4). Catalysed by allantoicase: alc (FPJ27_22745), alc (FPJ27_30065).

[Guanine ribonucleotide biosynthesis, IMP => GDP,GTP (module M00050, partly present)]
1) IMP => Xanthosine 5'-phosphate. Reaction R01130.
2) Xanthosine 5'-phosphate => GMP. ATP + Xanthosine 5'-phosphate + Ammonia <=> AMP + Diphosphate + GMP (R01230, EC 6.3.5.2). Catalysed by GMP synthase (glutamine-hydrolysing): FPJ27_28545. Alternatively: ATP + Xanthosine 5'-phosphate + L-Glutamine + H2O <=> AMP + Diphosphate + GMP + L-Glutamate (R01231, EC 6.3.5.2). Catalysed by GMP synthase (glutamine-hydrolysing): FPJ27_28545.
3) GMP <=> GDP. ATP + GMP <=> ADP + GDP (R00332, EC 2.7.4.8). Catalysed by guanylate kinase: FPJ27_24440.
4) GDP <=> GTP. Reaction R00330.

[Guanine ribonucleotide degradation, GMP => Urate (module M00959, partly present)]
1) GMP => Guanosine. GMP + H2O <=> Guanosine + Orthophosphate (R01227, EC 3.1.3.5). Catalysed by 5'/3'-nucleotidase: surE (FPJ27_05575), surE (FPJ27_29325).
2) Guanosine <=> Guanine. Reaction R02147.
3) Guanine => Xanthine. Guanine + H2O <=> Xanthine + Ammonia (R01676, EC 3.5.4.3). Catalysed by guanine deaminase: guaD (FPJ27_24565).
4) Xanthine => Urate. Reaction R02103 or R02107.

[Further reactions]
* IMP => Inosine. IMP + H2O <=> Inosine + Orthophosphate (R01126, EC 3.1.3.5). Catalysed by 5'/3'-nucleotidase: surE.
* AMP => Adenosine. AMP + H2O <=> Adenosine + Orthophosphate (R00183, EC 3.1.3.5). Catalysed by 5'/3'-nucleotidase: surE.
* N6-(1,2-Dicarboxyethyl)-AMP => AMP. N6-(1,2-Dicarboxyethyl)-AMP <=> Fumarate + AMP (R01083, EC 4.3.2.2). Catalysed by adenylosuccinate lyase: purB.
* dAMP <=> Deoxyadenosine. dAMP + H2O <=> Deoxyadenosine + Orthophosphate (R02088, EC 3.1.3.5). Catalysed by 5'/3'-nucleotidase: surE.
* Xanthosine 5'-phosphate => Xanthosine. Xanthosine 5'-phosphate + H2O <=> Xanthosine + Orthophosphate (R02719, EC 3.1.3.5). Catalysed by 5'/3'-nucleotidase: surE.
* Urea => HCO3- + Ammonia. Urea + 2 H2O <=> HCO3- + 2 Ammonia (R13420, EC 3.5.1.5). Catalysed by urease subunit alpha: ureC (FPJ27_23990); urease subunit gamma: ureA (FPJ27_24000).
* dGTP => dGMP. dGTP + H2O <=> dGMP + Diphosphate (R01855, EC 3.6.1.-). Catalysed by XTP/dITP diphosphohydrolase: rdgB (FPJ27_24425).
* dGMP <=> Deoxyguanosine. dGMP + H2O <=> Deoxyguanosine + Orthophosphate (R01968, EC 3.1.3.5). Catalysed by 5'/3'-nucleotidase: surE.
* dGMP <=> dGDP. ATP + dGMP <=> ADP + dGDP (R02090, EC 2.7.4.8). Catalysed by guanylate kinase: FPJ27_24440.
* N6-Succino-2-amino-2'-deoxyadenylate => dZMP. N6-Succino-2-amino-2'-deoxyadenylate <=> dZMP + Fumarate (R12851, EC 4.3.2.2). Catalysed by adenylosuccinate lyase: purB.
* dZMP => dZDP. dZMP + ATP <=> dZDP + ADP (R12852, EC 2.7.4.8). Catalysed by guanylate kinase: FPJ27_24440.
* Guanosine 3'-diphosphate 5'-triphosphate <=> Guanosine 3',5'-bis(diphosphate). Guanosine 3'-diphosphate 5'-triphosphate + H2O <=> Guanosine 3',5'-bis(diphosphate) + Orthophosphate (R03409, EC 3.6.1.11, 3.6.1.40). Catalysed by exopolyphosphatase / guanosine-5'-triphosphate,3'-diphosphate pyrophosphatase: ppx (FPJ27_26090).
* ITP => IMP. ITP + H2O <=> IMP + Diphosphate (R00720, EC 3.6.1.66). Catalysed by XTP/dITP diphosphohydrolase: rdgB.
* XTP => Xanthosine 5'-phosphate. XTP + H2O <=> Xanthosine 5'-phosphate + Diphosphate (R02720, EC 3.6.1.66). Catalysed by XTP/dITP diphosphohydrolase: rdgB.
* dITP => 2'-Deoxyinosine 5'-phosphate. dITP + H2O <=> 2'-Deoxyinosine 5'-phosphate + Diphosphate (R03531, EC 3.6.1.66). Catalysed by XTP/dITP diphosphohydrolase: rdgB.
* 2',3'-Cyclic AMP => 3'-AMP. 2',3'-Cyclic AMP + H2O <=> 3'-AMP (R03537, EC 3.1.4.16). Catalysed by 2',3'-cyclic-nucleotide 2'-phosphodiesterase / 3'-nucleotidase: FPJ27_35140.
* 3'-AMP => Adenosine. 3'-AMP + H2O <=> Adenosine + Orthophosphate (R01562, EC 3.1.3.6). Catalysed by 2',3'-cyclic-nucleotide 2'-phosphodiesterase / 3'-nucleotidase: FPJ27_35140; 5'/3'-nucleotidase: surE.
* 2',3'-Cyclic GMP => Guanosine 3'-phosphate. 2',3'-Cyclic GMP + H2O <=> Guanosine 3'-phosphate (R05135, EC 3.1.4.16). Catalysed by 2',3'-cyclic-nucleotide 2'-phosphodiesterase / 3'-nucleotidase: FPJ27_35140.
* Guanosine 3'-phosphate => Guanosine. Guanosine 3'-phosphate + H2O <=> Guanosine + Orthophosphate (R02148, EC 3.1.3.6). Catalysed by 2',3'-cyclic-nucleotide 2'-phosphodiesterase / 3'-nucleotidase: FPJ27_35140; 5'/3'-nucleotidase: surE.
* Sulfate => Adenylyl sulfate. ATP + Sulfate <=> Diphosphate + Adenylyl sulfate (R00529, EC 2.7.7.4). Catalysed by sulfate adenylyltransferase subunit 1: FPJ27_32830; sulfate adenylyltransferase subunit 2: cysD (FPJ27_32835).
* Adenylyl sulfate => 3'-Phosphoadenylyl sulfate. ATP + Adenylyl sulfate <=> ADP + 3'-Phosphoadenylyl sulfate (R00509, EC 2.7.1.25). Catalysed by adenylylsulfate kinase: cysC (FPJ27_31125).

[Modules complete in this genome]
* De novo purine biosynthesis, PRPP + glutamine => IMP (M00048)
* Adenine ribonucleotide biosynthesis, IMP => ADP,ATP (M00049)
* Purine degradation, xanthine => urea (M00546)
